Gut microbiome atlas model msp_0212: Streptomycin biosynthesis
Organism: Dialister invisus (metagenomic species pangenome msp_0212)
3 reactions.
The model file names no subsystems; reactions are grouped by the subsystem or pathway that their identifiers have in BiGG, VMH, KEGG or MetaCyc, so a group may be only a fragment of its pathway.

1. 1D-myo-Inositol 3-phosphate phosphahydrolase (rxn00883), EC 3.1.3.25
   H2O + Inositol 3-phosphate → Phosphate + H+ + L-Inositol  (cytosol)

2. dTDPglucose 4,6-hydro-lyase (rxn01997), EC 4.2.1.46
   dTDPglucose → H2O + dTDP-4-oxo-6-deoxy-D-glucose  (cytosol)

3. dTDP-4-dehydro-6-deoxy-D-glucose 3,5-epimerase (rxn02000), EC 5.1.3.13
   dTDP-4-oxo-6-deoxy-D-glucose ⇌ dTDP-4-oxo-L-rhamnose  (cytosol)